Lysine degradation in an organism or community that the file does not name
Subsystem of 1496.2547.PATRIC.KEGGprot.bhi (csbl/cdifficile_diet_interactions), a genome-scale metabolic model of an organism or community that the file does not name. It holds 4 reactions and 4 genes.
The model file names no subsystems; reactions are grouped by the subsystem or pathway that their identifiers have in BiGG, VMH, KEGG or MetaCyc, so a group may be only a fragment of its pathway.
Identifiers like cdc:CD196_2519 are KEGG genes, often of other species, which seem to stand in for this genome's matching genes.

1. Butanoyl-CoA:acetoacetate CoA-transferase (rxn00994_c), EC 2.8.3.9
   Butyryl-CoA + Acetoacetate ⇌ Butyrate + Acetoacetyl-CoA  (cytosol)
   Genes: cdc:CD196_2519 or cdc:CD196_2518

2. 2,5-Diaminohexanoate:NAD+ oxidoreductase (deaminating) (rxn03204_c), EC 1.4.1.12
   2,5-Diaminohexanoate + H2O + NAD ⇌ 2-Amino-5-oxohexanoate + NADH + NH3 + H+  (cytosol)
   Genes: cdc:CD196_0399

3. 2,5-Diaminohexanoate:NADP+ oxidoreductase (deaminating) (rxn03205_c), EC 1.4.1.12
   H2O + NADP + 2,5-Diaminohexanoate ⇌ NADPH + NH3 + H+ + 2-Amino-5-oxohexanoate  (cytosol)
   Genes: cdc:CD196_0399

4. L-Lysine 2,3-aminomutase (rxn00321_c), EC 5.4.3.2
   L-Lysine ⇌ L-beta-Lysine  (cytosol)
   Genes: tli:Tlie_1391